De Novo Triacylglycerol Biosynthesis TG(24:1(15Z)/18:0/20:5(5Z,8Z,11Z,14Z,17Z)) (SMP0023826, PW024701)

Organism: Homo sapiens
Category: Metabolic

Summary
A triglyceride (TG, triacylglycerol, TAG, or triacylglyceride) is an ester derived from glycerol and three fatty acids. Triglycerides are the main constituents of body fat in humans and other animals, as well as vegetable fat. They are also present in the blood to enable the bidirectional transference of adipose fat and blood glucose from the liver, and are a major component of human skin oils. (Wikipedia) De novo biosynthesis of triglycerides is also known as the phosphatidic acid pathway, and it is mainly associated with the liver and adipose tissue. All membrane-localized enzymes are coloured dark green in the image. First, dihydroxyacetone phosphate (or glycerone phosphate) from glycolysis is used by the cytosolic enzyme glycerol-3-phosphate dehydrogenase [NAD(+)] to synthesize sn-glycerol 3-phosphate. Second, the mitochondrial outer membrane enzyme glycerol-3-phosphate acyltransferase esterifies an acyl-group to the sn-1 position of sn-glycerol 3-phosphate to form 1-acyl-sn-glycerol 3-phosphate (lysophosphatidic acid or LPA). The next three steps are localized to the endoplasmic reticulum membrane. The enzyme 1-acyl-sn-glycerol-3-phosphate acyltransferase converts LPA into phosphatidic acid (1,2-diacyl-sn-glycerol 3-phosphate) by esterifying an acyl-group to the sn-2 position of the glycerol backbone. Next, magnesium-dependent phosphatidate phosphatase catalyzes the conversion of phosphatidic acid into diacylglycerol. Last, the enzyme diacylglycerol O-acyltransferase synthesizes triacylglycerol from diacylglycerol and a fatty acyl-CoA.

Steps
1. NADH + Dihydroxyacetone phosphate + Hydrogen Ion => NAD + Glycerol 3-phosphate; catalysed by Glycerol-3-phosphate dehydrogenase [NAD(+)], cytoplasmic (GPD1)
2. Nervonoyl-CoA + Glycerol 3-phosphate => Coenzyme A + LPA(24:1(15Z)/0:0); catalysed by Glycerol-3-phosphate acyltransferase 1, mitochondrial (GPAM)
3. Stearoyl-CoA + LPA(24:1(15Z)/0:0) => Coenzyme A + PA(24:1(15Z)/18:0); catalysed by 1-acyl-sn-glycerol-3-phosphate acyltransferase alpha (AGPAT1)
4. Water + PA(24:1(15Z)/18:0) => DG(24:1(15Z)/18:0/0:0) + Phosphate; catalysed by Phosphatidate phosphatase LPIN1 (LPIN1)
5. Eicosapentaenoyl-CoA + DG(24:1(15Z)/18:0/0:0) => Coenzyme A + TG(24:1(15Z)/18:0/20:5(5Z,8Z,11Z,14Z,17Z)); catalysed by Diacylglycerol O-acyltransferase 1 (DGAT1)

Linked pathways
Glycolysis via Dihydroxyacetone phosphate

Proteins
Glycerol-3-phosphate acyltransferase 1, mitochondrial (GPAM, Q9HCL2); Glycerol-3-phosphate dehydrogenase [NAD(+)], cytoplasmic (GPD1, P21695); 1-acyl-sn-glycerol-3-phosphate acyltransferase alpha (AGPAT1, Q99943); Diacylglycerol O-acyltransferase 1 (DGAT1, O75907); Phosphatidate phosphatase LPIN1 (LPIN1, Q14693)

Metabolites
Coenzyme A; DG(24:1(15Z)/18:0/0:0); Dihydroxyacetone phosphate; Eicosapentaenoyl-CoA; Glycerol 3-phosphate; Hydrogen Ion; LPA(24:1(15Z)/0:0); NAD; NADH; Nervonoyl-CoA; PA(24:1(15Z)/18:0); Phosphate; Stearoyl-CoA; TG(24:1(15Z)/18:0/20:5(5Z,8Z,11Z,14Z,17Z)); Water

References
PMID 18238778, PMID 21873652, PMID 16214399, PMID 8944226, PMID 24549054, PMID 7772607, PMID 14702039, PMID 17974005